Pathway: Mycolic acid biosynthesis - Enterobacter sp. SGAir0187
KEGG pathway lni00074
Organism: Enterobacter sp. SGAir0187 (Prokaryotes > Bacteria > Enterobacteria > Enterobacter)
Derived from the reference map by orthology, which does not show that the pathway is active here.
Class: Metabolism > Lipid metabolism

Mycolic acids are alpha-alkyl, beta-hydroxy long-chain fatty acids, which are essential components of the cell walls of mycobacteria and related bacteria such as Nocardia and Rhodococcus. The structures of mycolic acids are composed of a meromycolic chain and an alpha-branch. Functional groups and carbon chain lengths vary depending on the genus, species and strain levels of bacteria. Corynebacteria also synthesize mycolic acids, called corynomycolic acids, which are shorter and less modified than mycobacterial mycolic acids. In mycobacteria, the biosynthetic pathway starts with de novo synthesis and elongation of fatty acids by FAS I and FAS II, respectively. FAS II products undergo further elongation, desaturation and modification to produce meromycolic acids, while carboxylation of very-long-chain acyl-CoA further elongated by FAS I yields carboxyacyl-CoA (alpha-branch). Mycolic beta-ketoester formed by condensation of the activated meromycolic chain and the carboxylated acyl chain, upon reduction, leads to the mature mycolate, TMM (trehalose monomycolate). Mycolyltransferase (Ag85) then catalyzes the transfer of a mycolate from TMM to the cell wall arabinogalactan and to other TMMs to form mAGP and TDM (trehalose dimycolate), respectively.

## Reactions
Malonyl-CoA + Acyl-carrier protein => Malonyl-[acyl-carrier protein]. Malonyl-CoA + Acyl-carrier protein <=> CoA + Malonyl-[acyl-carrier protein] (R01626, EC 2.3.1.39). Catalysed by [acyl-carrier-protein] S-malonyltransferase: fabD (CWR52_03670).
Apo-[acyl-carrier protein] => Acyl-carrier protein. CoA + Apo-[acyl-carrier protein] <=> Adenosine 3',5'-bisphosphate + Acyl-carrier protein (R01625, EC 2.7.8.7). Catalysed by holo-[acyl-carrier protein] synthase: CWR52_18240; enterobactin synthetase component D / holo-[acyl-carrier protein] synthase: entD (CWR52_06505), CWR52_10195.

## Other genes on the map
CWR52_03660: acyl carrier protein [K02078]
